130 (SBRG/bigg_models): Transport Inner Membrane
Organism: an organism or community that the file does not name
5 reactions and 2 genes.

1. Tartrate facilitated transport periplasm (TARTRtpp)
   L-tartrate [periplasm] ⇌ L-tartrate [cytosol]

2. Aminoimidazole riboside facilitated transport periplasm (AIRStpp)
   Aminoimidazole-riboside [periplasm] ⇌ Aminoimidazole-riboside [cytosol]

3. L cystine uptake via ABC system periplasm (CYSIabcpp), EC 3.6.3.21
   H2O [cytosol] + ATP [cytosol] + L-Cystine [periplasm] → Phosphate [cytosol] + ADP [cytosol] + H+ [cytosol] + L-Cystine [cytosol]

4. Oxaloacetate transport via proton symport 2 H  periplasm (OAAt2_2pp)
   Oxaloacetate [periplasm] + 2 H+ [periplasm] → Oxaloacetate [cytosol] + 2 H+ [cytosol]
   Genes: EcDH1_0185

5. 4 hydroxyphenylacetate transport in via proton symport periplasm (4HOXPACt2pp)
   4-Hydroxyphenylacetate [periplasm] + H+ [periplasm] → H+ [cytosol] + 4-Hydroxyphenylacetate [cytosol]
   Genes: EcDH1_1412